Glycosylphosphatidylinositol(GPI)-anchor biosynthesis in Bos taurus
Subsystem of Path2Models BMID000000140566, a genome-scale metabolic model of Bos taurus. It holds 11 reactions and 19 genes.
The model assigns no subsystems; reactions are grouped by the KEGG pathway of their KEGG reaction, so a group may be only a fragment of its pathway. Arrows are two-way because the pipeline did not curate directions.

reaction | equation | compartment | EC | gene rule | PMID
R05916_c | UDP + MNXM9315 ⇌ UDP-N-acetyl-alpha-D-glucosamine(2-) + a 1-phosphatidyl-1D-myo-inositol | intracellular | 2.4.1.198 | PIGY or DPM2 or PIGQ or PIGP or PIGH or PIGC or PIGA | -
MNXR16366_i | H2O + MNXM9315 ⇌ acetate + MNXM7902 | intracellular | 3.5.1.89 | PIGL | -
glycoprotein-phosphatidylinositol phosphatidohydrolase | H2O + MNXM7902 ⇌ a 1,2-diacylglycerol-3-phosphate + 6-(alpha-D-glucosazaniumyl)-1D-myo-inositol | intracellular | 3.1.4.50 | GPLD1 | -
R05918_c | CoA + MNXM9282 ⇌ MNXM7902 + palmitoyl-CoA | intracellular | 2.3.-.- | PIGW | -
R05919_c | Dolichyl phosphate + MNXM9293 ⇌ Dolichyl phosphate D-mannose + MNXM9282 | intracellular | - | PIGX or PIGM | -
R05922_c | Dolichyl phosphate D-mannose + MNXM9301 ⇌ MNXM7903 + Dolichyl phosphate | intracellular | 2.4.1.- | PIGB | -
MNXR60657_i | sn-glycero-3-phosphoethanolamine zwitterion + MNXM7903 ⇌ MNXM13348 + 1,2-diacyl-sn-glycerol | intracellular | - | PIGF or PIGO | -
MNXR59964_i | 1,2-diacyl-sn-glycerol + MNXM9300 ⇌ sn-glycero-3-phosphoethanolamine zwitterion + MNXM9293 | intracellular | 2.7.-.- | PIGN | -
MNXR59966_i | sn-glycero-3-phosphoethanolamine zwitterion + MNXM9331 ⇌ MNXM13363 + 1,2-diacyl-sn-glycerol | intracellular | 2.7.-.- | PIGG | -
MNXR36357_i | Dolichyl phosphate + MNXM9266 ⇌ Dolichyl phosphate D-mannose + MNXM7903 | intracellular | - | PIGZ | -
MNXR36237_i | Dolichyl phosphate + MNXM9301 ⇌ Dolichyl phosphate D-mannose + MNXM9300 | intracellular | 2.4.1.- | PIGV | -